AGORA2 Escherichia coli H730: Fatty acid biosynthesis
Organism: Escherichia coli H730
3 reactions and 2 genes.

1. 3-Hydroxy-OPC4-CoA :NAD+ Oxidoreductase (HOPC4OR)
   3-Hydroxy-OPC4-CoA + NAD+ ⇌ 3-Oxo-OPC4-CoA + H+ + NADH  (cytosol)
   Genes: ESSG_RS05715 or ESSG_RS10135

2. 3-Hydroxy-OPC6-CoA:NAD+ Oxidoreductase (HOPC6OR)
   3-Hydroxy-OPC6-CoA + NAD+ ⇌ 3-Oxo-OPC6-CoA + H+ + NADH  (cytosol)
   Genes: ESSG_RS10135 or ESSG_RS05715

3. 3-Hydroxy-OPC8-CoA:NAD+ Oxidoreductase (HOPC8OR)
   3-Hydroxy-OPC8-CoA + NAD+ ⇌ 3-Oxo-OPC8-CoA + H+ + NADH  (cytosol)
   Genes: ESSG_RS05715 or ESSG_RS10135

Genes: ESSG_RS05715, ESSG_RS10135